One subsystem of ZS_bin_17_pep (JianfengLiu1/Biohydrogen_GEMs_iMeta), a genome-scale metabolic model of an organism or community that the file does not name: 6 reactions and 2 genes.
The model file names no subsystems; reactions are grouped by the subsystem or pathway that their identifiers have in BiGG, VMH, KEGG or MetaCyc, so a group may be only a fragment of its pathway.

reaction | equation | compartment | EC | gene rule | PMID
Co transport via diffusion (extracellular to periplasm) | Carbon monoxide [extracellular space] <=> Carbon monoxide [periplasm] | several | - | none (spontaneous) | -
Novobiocin transport via diffusion (extracellular to periplasm) | Novobiocin [extracellular space] <=> Novobiocin [periplasm] | several | - | none (spontaneous) | -
Novobiocin transport via TolC system | H+ [periplasm] + Novobiocin [periplasm] => H+ [cytosol] + Novobiocin [extracellular space] | several | - | ZS_bin_17_GM001418 or ZS_bin_17_GM001624 | -
Boundary reactions, extracellular space, both ways: Adenosine; Uridine.
Boundary reactions, periplasm, both ways: 3 hydroxy cis myristol 7 en.

Subsystem: Transport, Outer Membrane